SRR9275549.asm1 (Gibbons-Lab/2021_microbiome_course_data): Valine, leucine, and isoleucine metabolism
Organism: an organism or community that the file does not name
22 reactions and 18 genes.
The model file names no subsystems; reactions are grouped by the subsystem or pathway that their identifiers have in BiGG, VMH, KEGG or MetaCyc, so a group may be only a fragment of its pathway.

1. 3-hydroxyisobutyryl-CoA hydrolase, EC 3.1.2.4
   (S)-3-Hydroxyisobutyryl-CoA + H2O → 3-Hydroxy-2-methylpropanoate + CoA + H+  (cytosol)

2. Acetolactate synthase, EC 2.2.1.6
   H+ + 2 Pyruvate → (S)-2-Acetolactate + CO2  (cytosol)
   Genes: k141_106_88 or k141_155_48 or k141_166_94 or (k141_106_88 and k141_166_94)

3. Ketol-acid reductoisomerase (2,3-dihydroxy-3-methylbutanoate), EC 1.1.1.383, 1.1.1.86
   (R)-2,3-Dihydroxy-3-methylbutanoate + NADP+ ⇌ (S)-2-Acetolactate + H+ + NADPH  (cytosol)
   Genes: k141_166_97

4. Acyl CoA dehydrogenase  isobutyryl CoA, EC 1.3.99.2
   2 Isobutyryl-CoA + O2 → 2 2-Methylprop-2-enoyl-CoA + 2 H2O  (cytosol)

5. Dihydroxy-acid dehydratase (2,3-dihydroxy-3-methylbutanoate), EC 4.2.1.9
   (R)-2,3-Dihydroxy-3-methylbutanoate → 3-Methyl-2-oxobutanoate + H2O  (cytosol)
   Genes: k141_166_93

6. 2-isopropylmalate synthase, EC 2.3.3.13
   3-Methyl-2-oxobutanoate + Acetyl-CoA + H2O → 3-Carboxy-3-hydroxy-4-methylpentanoate + CoA + H+  (cytosol)
   Genes: k141_139_3 or k141_139_6

7. 2-isopropylmalate hydratase, EC 4.2.1.33
   2-Isopropylmaleate + H2O ⇌ 3-Carboxy-3-hydroxy-4-methylpentanoate  (cytosol)
   Genes: k141_139_4 or k141_139_5 or (k141_139_4 and k141_139_5)

8. Valine transaminase, EC 2.6.1.42, 2.6.1.6
   2-Oxoglutarate + L-Valine ⇌ 3-Methyl-2-oxobutanoate + L-Glutamate  (cytosol)
   Genes: k141_100_3 or k141_119_75

9. Isoleucine transaminase, EC 2.6.1.42
   2-Oxoglutarate + L-Isoleucine ⇌ (S)-3-Methyl-2-oxopentanoate + L-Glutamate  (cytosol)
   Genes: k141_119_75

10. Leucine transaminase, EC 2.6.1.42, 2.6.1.6, 2.6.1.67
   2-Oxoglutarate + L-Leucine ⇌ 4-Methyl-2-oxopentanoate + L-Glutamate  (cytosol)
   Genes: k141_119_75

11. IBHH
   2 methylbutyraldehyde + NADH ⇌ H+ + Isobutanol + NAD+  (cytosol)
   Genes: k141_58_69

12. 3-isopropylmalate dehydrogenase, EC 1.1.1.85
   3-Carboxy-2-hydroxy-4-methylpentanoate + NAD+ → 3-Carboxy-4-methyl-2-oxopentanoate + H+ + NADH  (cytosol)
   Genes: k141_139_2 or k141_48_46

13. 2-Oxo-4-methyl-3-carboxypentanoate decarboxylation, EC 1.1.1.85
   3-Carboxy-4-methyl-2-oxopentanoate + H+ → 4-Methyl-2-oxopentanoate + CO2  (cytosol)
   Genes: k141_139_2 or k141_48_46 (can also be spontaneous)

14. 3-isopropylmalate dehydratase, EC 4.2.1.33
   3-Carboxy-2-hydroxy-4-methylpentanoate ⇌ 2-Isopropylmaleate + H2O  (cytosol)
   Genes: k141_139_4 or k141_139_5 or (k141_139_4 and k141_139_5)

15. Isovaleryl CoA synthetase
   3-Methylbutanoic acid + ATP + CoA → AMP + Isovaleryl-CoA + Diphosphate  (cytosol)
   Genes: k141_174_104

16. MB2CFO
   FAD + 2-methylbutanoyl-CoA → Trans-2-Methylbut-2-enoyl-CoA + FADH2 + 4 H+  (cytosol)
   Genes: k141_119_17

17. Methylmalonate semialdehyde dehydrogenase, EC 1.2.1.27
   2-Methyl-3-oxopropanoate + CoA + NAD+ → CO2 + NADH + Propanoyl-CoA  (cytosol)
   Genes: k141_102_31

18. L-threonine deaminase, EC 4.3.1.19
   L-Threonine → 2-Oxobutanoate + Ammonium  (cytosol)
   Genes: k141_155_48 or k141_166_94 or k141_88_180

19. 2-aceto-2-hydroxybutanoate synthase, EC 2.2.1.6
   2-Oxobutanoate + H+ + Pyruvate → (S)-2-Aceto-2-hydroxybutanoate + CO2  (cytosol)
   Genes: k141_106_88 or k141_166_94 or (k141_106_88 and k141_166_94)

20. Ketol-acid reductoisomerase (2-Acetolactate), EC 1.1.1.86
   (S)-2-Aceto-2-hydroxybutanoate + H+ + NADPH ⇌ (R)-2,3-Dihydroxy-3-methylpentanoate + NADP+  (cytosol)
   Genes: k141_166_97

21. Dihydroxy-acid dehydratase (2,3-dihydroxy-3-methylpentanoate), EC 4.2.1.9
   (R)-2,3-Dihydroxy-3-methylpentanoate → (S)-3-Methyl-2-oxopentanoate + H2O  (cytosol)
   Genes: k141_166_93

22. Isoleucine biosynthesi step i
   2-Oxobutanoate + Hydroxy ethyl Thiamin diphosphate → (S)-2-Aceto-2-hydroxybutanoate + Thiamine diphosphate  (cytosol)
   Genes: k141_166_94